EMBL GEMs Streptococcus pneumoniae R6: Arginine and proline metabolism
Organism: Streptococcus pneumoniae R6
17 reactions and 12 genes.
The model file names no subsystems; reactions are grouped by the subsystem or pathway that their identifiers have in BiGG, VMH, KEGG or MetaCyc, so a group may be only a fragment of its pathway.

- S-Adenosyl-L-methionine + H+ → S-Adenosylmethioninamine + CO2 in the cytosol. Adenosylmethionine decarboxylase (EC 4.1.1.50), no gene assigned.
- S-Adenosylmethioninamine + Putrescine → 5-Methylthioadenosine + H+ + Spermidine in the cytosol. Spermidine synthase (EC 2.5.1.16), encoded by NP_358413.1.
- 5-Methylthioadenosine + H2O → 5-Methylthio-D-ribose + Adenine in the cytosol. Methylthioadenosine nucleosidase (EC 3.2.2.9), encoded by NP_358488.1.
- 2 ATP + L-Glutamine + H2O + Bicarbonate → 2 ADP + Carbamoyl phosphate + L-Glutamate + 2 H+ + Phosphate in the cytosol. Carbamoyl-phosphate synthase (glutamine-hydrolysing) (EC 6.3.5.5), encoded by NP_358746.1 and NP_358747.1.
- Carbamoyl phosphate + Ornithine ⇌ L-Citrulline + H+ + Phosphate in the cytosol. Ornithine carbamoyltransferase (EC 2.1.3.3), encoded by NP_359548.1.
- L-Aspartate + ATP + L-Citrulline → AMP + N(omega)-(L-Arginino)succinate + H+ + Diphosphate in the cytosol. Argininosuccinate synthase (EC 6.3.4.5), encoded by NP_357696.1.
- N(omega)-(L-Arginino)succinate ⇌ L-Arginine + Fumarate in the cytosol. Argininosuccinate lyase (EC 4.3.2.1), encoded by NP_357697.1.
- L-Arginine + H+ → Agmatine + CO2 in the cytosol. Arginine decarboxylase (EC 4.1.1.19), encoded by NP_358410.1.
- Agmatine + H2O → Putrescine + Urea in the cytosol. Agmatinase (EC 3.5.3.11), no gene assigned.
- ATP + L-Glutamate → ADP + L-Glutamate 5-phosphate in the cytosol. Glutamate 5-kinase (EC 2.7.2.11), encoded by NP_358426.1.
- L-Glutamate 5-phosphate + H+ + NADPH → L-Glutamate 5-semialdehyde + NADP+ + Phosphate in the cytosol. Glutamate-5-semialdehyde dehydrogenase (EC 1.2.1.41), encoded by NP_358427.1.
- L-Glutamate 5-semialdehyde → 1-Pyrroline-5-carboxylate + H+ + H2O in the cytosol. L-glutamate 5-semialdehyde dehydratase (spontaneous), spontaneous (no gene).
- 1-Pyrroline-5-carboxylate + 2 H+ + NADPH → NADP+ + L-Proline in the cytosol. Pyrroline-5-carboxylate reductase (EC 1.5.1.2), encoded by NP_358428.1.
- 1-Pyrroline-5-carboxylate + 2 H+ + NADH → NAD+ + L-Proline in the cytosol. Pyrroline-5-carboxylate reductase(nadh) (EC 1.5.99.8), encoded by NP_358428.1.
- H+ + Ornithine → CO2 + Putrescine in the cytosol. Ornithine Decarboxylase (EC 4.1.1.17), encoded by NP_358410.1.
- H2O + NAD+ + Succinic semialdehyde → 2 H+ + NADH + Succinate in the cytosol. Succinate-semialdehyde dehydrogenase (NAD) (EC 1.2.1.24), encoded by NP_358622.1.
- H2O + NADP+ + Succinic semialdehyde → 2 H+ + NADPH + Succinate in the cytosol. Succinate-semialdehyde dehydrogenase (NADP) (EC 1.2.1.79), encoded by NP_358622.1.